One subsystem of Nmeningitidis (ParkinsonLab/Architect), a genome-scale metabolic model of an organism or community that the file does not name: 12 reactions and 8 genes.

1. 5-fluorouridine monophosphate:diphosphate phospho-alpha-D-ribosyl-transferase, EC 2.4.2.10
   5-FU; Fluorouracil; 5-Fluorouracil + 5-Phospho-alpha-D-ribose 1-diphosphate; 5-Phosphoribosyl diphosphate; 5-Phosphoribosyl 1-pyrophosphate; PRPP <-> 5-Fluorouridine monophosphate + Diphosphate; Diphosphoric acid; Pyrophosphate; Pyrophosphoric acid; PPi  (cytosol)
   Genes: AAF42208_pep_chromosome_ASM880v1_Chromosome_1978234_1978875_1_gene_NMB1874_transcript_AAF42208_gene_biotype_protein_coding_transcript_biotype_protein_coding_gene_symbol_pyrE_description_orotate_phosphoribosyltransferase

2. 6-thioinosine 5'-monophosphate:diphosphate phospho-D-ribosyltransferase, EC 2.4.2.8
   6-Mercaptopurine; Mercaptopurine + 5-Phospho-alpha-D-ribose 1-diphosphate; 5-Phosphoribosyl diphosphate; 5-Phosphoribosyl 1-pyrophosphate; PRPP <-> 6-Thioinosine-5'-monophosphate; 9-(5-Phospho-1-ribofuranosyl)-6-mercaptopurine + Diphosphate; Diphosphoric acid; Pyrophosphate; Pyrophosphoric acid; PPi  (cytosol)
   Genes: AAF42242_pep_chromosome_ASM880v1_Chromosome_2011316_2011843_1_gene_NMB1912_transcript_AAF42242_gene_biotype_protein_coding_transcript_biotype_protein_coding_description_conserved_hypothetical_protein

3. 6-methylthiopurine 5'-monophosphate ribonucleotide:diphosphate phospho-D-ribosyltransferase, EC 2.4.2.8
   6-Methylmercaptopurine; Thiopurine S-methylether + 5-Phospho-alpha-D-ribose 1-diphosphate; 5-Phosphoribosyl diphosphate; 5-Phosphoribosyl 1-pyrophosphate; PRPP <-> 6-Methylthiopurine 5'-monophosphate ribonucleotide; 6-Methylthioinosine-5'-monophosphate + Diphosphate; Diphosphoric acid; Pyrophosphate; Pyrophosphoric acid; PPi  (cytosol)
   Genes: AAF42242_pep_chromosome_ASM880v1_Chromosome_2011316_2011843_1_gene_NMB1912_transcript_AAF42242_gene_biotype_protein_coding_transcript_biotype_protein_coding_description_conserved_hypothetical_protein

4. 6-thioguanosine monophosphate:diphosphate phospho-D-ribosyltransferase, EC 2.4.2.8
   Thioguanine + 5-Phospho-alpha-D-ribose 1-diphosphate; 5-Phosphoribosyl diphosphate; 5-Phosphoribosyl 1-pyrophosphate; PRPP <-> 6-Thioguanosine monophosphate + Diphosphate; Diphosphoric acid; Pyrophosphate; Pyrophosphoric acid; PPi  (cytosol)
   Genes: AAF42242_pep_chromosome_ASM880v1_Chromosome_2011316_2011843_1_gene_NMB1912_transcript_AAF42242_gene_biotype_protein_coding_transcript_biotype_protein_coding_description_conserved_hypothetical_protein

5. 5-fluorodeoxyuridine-triphosphate diphosphohydrolase, EC 3.6.1.23
   5-Fluorodeoxyuridine triphosphate + H2O; Water <-> 5-Fluorodeoxyuridine monophosphate + Diphosphate; Diphosphoric acid; Pyrophosphate; Pyrophosphoric acid; PPi  (cytosol)
   Genes: AAF41302_pep_chromosome_ASM880v1_Chromosome_913033_913485_1_gene_NMB0893_transcript_AAF41302_gene_biotype_protein_coding_transcript_biotype_protein_coding_gene_symbol_dut_description_deoxyuridine_5__triphosphate_nucleotidohydrolase

6. 6-thioinosine 5'-monophosphate:NAD+ oxidoreductase, EC 1.1.1.205
   6-Thioinosine-5'-monophosphate; 9-(5-Phospho-1-ribofuranosyl)-6-mercaptopurine + NAD+; NAD; Nicotinamide adenine dinucleotide; DPN; Diphosphopyridine nucleotide; Nadide; beta-NAD+ + H2O; Water <-> 6-Thioxanthine 5'-monophosphate + NADH; DPNH; Reduced nicotinamide adenine dinucleotide + H+; Hydron  (cytosol)
   Genes: AAF41583_pep_chromosome_ASM880v1_Chromosome_1205024_1206487__1_gene_NMB1201_transcript_AAF41583_gene_biotype_protein_coding_transcript_biotype_protein_coding_gene_symbol_guaB_description_IMP_dehydrogenase

7. 6-thioxanthine 5'-monophosphate:L-glutamine amido-ligase (AMP-forming), EC 6.3.5.2
   6-Thioxanthine 5'-monophosphate + ATP; Adenosine 5'-triphosphate + L-Glutamine; L-2-Aminoglutaramic acid + H2O; Water -> 6-Thioguanosine monophosphate + AMP; Adenosine 5'-monophosphate; Adenylic acid; Adenylate; 5'-AMP; 5'-Adenylic acid; 5'-Adenosine monophosphate; Adenosine 5'-phosphate + Diphosphate; Diphosphoric acid; Pyrophosphate; Pyrophosphoric acid; PPi + L-Glutamate; L-Glutamic acid; L-Glutaminic acid; Glutamate  (cytosol)
   Genes: AAF42250_pep_chromosome_ASM880v1_Chromosome_2018511_2020076_1_gene_NMB1920_transcript_AAF42250_gene_biotype_protein_coding_transcript_biotype_protein_coding_gene_symbol_guaA_description_GMP_synthase

8. 5-fluorodeoxyuridine-diphosphate:thioredoxin-disulfide 2'-oxidoreductase, EC 1.17.4.1
   5-Fluorodeoxyuridine diphosphate + Thioredoxin disulfide; Oxidized thioredoxin; Thioredoxin sulfide + H2O; Water <-> 5-Fluorouridine diphosphate + Thioredoxin; Reduced thioredoxin  (cytosol)
   Genes: AAF41667_pep_chromosome_ASM880v1_Chromosome_1306808_1309087__1_gene_NMB1291_transcript_AAF41667_gene_biotype_protein_coding_transcript_biotype_protein_coding_gene_symbol_nrdA_description_ribonucleoside_diphosphate_reductase__alpha_subunit or AAF41664_pep_chromosome_ASM880v1_Chromosome_1303363_1304517__1_gene_NMB1288_transcript_AAF41664_gene_biotype_protein_coding_transcript_biotype_protein_coding_gene_symbol_nrdB_description_ribonucleoside_diphosphate_reductase__beta_subunit

9. ATP:5-fluorouridine-diphosphate phosphotransferase, EC 2.7.4.6
   ATP; Adenosine 5'-triphosphate + 5-Fluorouridine diphosphate -> ADP; Adenosine 5'-diphosphate + 5-Fluorouridine triphosphate  (cytosol)
   Genes: AAF41682_pep_chromosome_ASM880v1_Chromosome_1325013_1325438_1_gene_NMB1307_transcript_AAF41682_gene_biotype_protein_coding_transcript_biotype_protein_coding_gene_symbol_ndk_description_nucleoside_diphosphate_kinase

10. ATP:5-fluorodeoxyuridine-diphosphate phosphotransferase, EC 2.7.4.6
   ATP; Adenosine 5'-triphosphate + 5-Fluorodeoxyuridine diphosphate -> ADP; Adenosine 5'-diphosphate + 5-Fluorodeoxyuridine triphosphate  (cytosol)
   Genes: AAF41682_pep_chromosome_ASM880v1_Chromosome_1325013_1325438_1_gene_NMB1307_transcript_AAF41682_gene_biotype_protein_coding_transcript_biotype_protein_coding_gene_symbol_ndk_description_nucleoside_diphosphate_kinase

11. R11907
   Isonicotinoyl radical + NAD+; NAD; Nicotinamide adenine dinucleotide; DPN; Diphosphopyridine nucleotide; Nadide; beta-NAD+ <-> Isonicotinoyl-NAD adduct; INH-NAD adduct  (cytosol)

12. R11909
   Isonicotinoyl radical + NADP+; NADP; Nicotinamide adenine dinucleotide phosphate; beta-Nicotinamide adenine dinucleotide phosphate; TPN; Triphosphopyridine nucleotide; beta-NADP+ <-> Isonicotinoyl-NADP adduct; INH-NADP adduct  (cytosol)

Genes: AAF42208_pep_chromosome_ASM880v1_Chromosome_1978234_1978875_1_gene_NMB1874_transcript_AAF42208_gene_biotype_protein_coding_transcript_biotype_protein_coding_gene_symbol_pyrE_description_orotate_phosphoribosyltransferase, AAF42242_pep_chromosome_ASM880v1_Chromosome_2011316_2011843_1_gene_NMB1912_transcript_AAF42242_gene_biotype_protein_coding_transcript_biotype_protein_coding_description_conserved_hypothetical_protein, AAF41583_pep_chromosome_ASM880v1_Chromosome_1205024_1206487__1_gene_NMB1201_transcript_AAF41583_gene_biotype_protein_coding_transcript_biotype_protein_coding_gene_symbol_guaB_description_IMP_dehydrogenase, AAF42250_pep_chromosome_ASM880v1_Chromosome_2018511_2020076_1_gene_NMB1920_transcript_AAF42250_gene_biotype_protein_coding_transcript_biotype_protein_coding_gene_symbol_guaA_description_GMP_synthase, AAF41667_pep_chromosome_ASM880v1_Chromosome_1306808_1309087__1_gene_NMB1291_transcript_AAF41667_gene_biotype_protein_coding_transcript_biotype_protein_coding_gene_symbol_nrdA_description_ribonucleoside_diphosphate_reductase__alpha_subunit, AAF41664_pep_chromosome_ASM880v1_Chromosome_1303363_1304517__1_gene_NMB1288_transcript_AAF41664_gene_biotype_protein_coding_transcript_biotype_protein_coding_gene_symbol_nrdB_description_ribonucleoside_diphosphate_reductase__beta_subunit, AAF41682_pep_chromosome_ASM880v1_Chromosome_1325013_1325438_1_gene_NMB1307_transcript_AAF41682_gene_biotype_protein_coding_transcript_biotype_protein_coding_gene_symbol_ndk_description_nucleoside_diphosphate_kinase, AAF41302_pep_chromosome_ASM880v1_Chromosome_913033_913485_1_gene_NMB0893_transcript_AAF41302_gene_biotype_protein_coding_transcript_biotype_protein_coding_gene_symbol_dut_description_deoxyuridine_5__triphosphate_nucleotidohydrolase

Subsystem: Drug metabolism - other enzymes